Pathway: Biosynthesis of cofactors - Sphingobium chlorophenolicum (part 1 of 2)
KEGG pathway sch01240
Organism: Sphingobium chlorophenolicum (Prokaryotes > Bacteria > Alphaproteobacteria > Sphingobium)
Genes are placed on KEGG's reference pathway by orthology. The organism may not use every step.
Class: Pathway map

Cobalamin biosynthesis, aerobic, uroporphyrinogen III => precorrin 2 => cobyrinate a,c-diamide (module M00925, complete in this genome):
Step 1: Uroporphyrinogen III => Precorrin 2. 2 S-Adenosyl-L-methionine + Uroporphyrinogen III <=> 2 S-Adenosyl-L-homocysteine + Precorrin 2 (R03194, EC 2.1.1.107). Catalysed by uroporphyrin-III C-methyltransferase / precorrin-2 dehydrogenase / sirohydrochlorin ferrochelatase: Sphch_1730; uroporphyrin-III C-methyltransferase: Sphch_0279, Sphch_1717.
Step 2: Precorrin 2 => Precorrin 3A. S-Adenosyl-L-methionine + Precorrin 2 <=> S-Adenosyl-L-homocysteine + Precorrin 3A + H+ (R03948, EC 2.1.1.130). Catalysed by precorrin-2/cobalt-factor-2 C20-methyltransferase: Sphch_3763.
Step 3: Precorrin 3A => Precorrin 3B. Precorrin 3A + Oxygen + NADH + H+ <=> Precorrin 3B + NAD+ + H2O (R05217, EC 1.14.13.83). Catalysed by precorrin-3B synthase: Sphch_3765.
Step 4: Precorrin 3B => Precorrin 4. S-Adenosyl-L-methionine + Precorrin 3B <=> S-Adenosyl-L-homocysteine + Precorrin 4 (R05180, EC 2.1.1.131). Catalysed by precorrin-3B C17-methyltransferase / cobalt-factor III methyltransferase: Sphch_3762.
Step 5: Precorrin 4 => Precorrin 5. S-Adenosyl-L-methionine + Precorrin 4 <=> S-Adenosyl-L-homocysteine + Precorrin 5 (R05181, EC 2.1.1.133). Catalysed by precorrin-4/cobalt-precorrin-4 C11-methyltransferase: Sphch_3758.
Step 6: Precorrin 5 => Precorrin 6X. Precorrin 6X + Acetate + S-Adenosyl-L-homocysteine <=> Precorrin 5 + S-Adenosyl-L-methionine + H2O (R05219, EC 2.1.1.152). Catalysed by precorrin-6A synthase: Sphch_3756.
Step 7: Precorrin 6X => Precorrin 6Y. Precorrin 6Y + NADP+ <=> Precorrin 6X + NADPH + H+ (R05150, EC 1.3.1.54). Catalysed by precorrin-6A/cobalt-precorrin-6A reductase: Sphch_3761.
Step 8: Precorrin 6Y => Precorrin 8X. 2 S-Adenosyl-L-methionine + Precorrin 6Y <=> 2 S-Adenosyl-L-homocysteine + Precorrin 8X + CO2 (R05149, EC 2.1.1.132). Catalysed by precorrin-6B C5,15-methyltransferase / cobalt-precorrin-6B C5,C15-methyltransferase: Sphch_3760.
Step 9: Precorrin 8X <=> Hydrogenobyrinate (R05177, EC 5.4.99.61). Catalysed by precorrin-8X/cobalt-precorrin-8 methylmutase: Sphch_3764.
Step 10: Hydrogenobyrinate => Hydrogenobyrinate a,c diamide. Hydrogenobyrinate + 2 L-Glutamine + 2 ATP + 2 H2O <=> Hydrogenobyrinate a,c diamide + 2 Orthophosphate + 2 L-Glutamate + 2 ADP (R05224, EC 6.3.5.9). Catalysed by cobyrinic acid a,c-diamide synthase: Sphch_3757.
Step 11: Hydrogenobyrinate a,c diamide => Cob(II)yrinate a,c diamide. Hydrogenobyrinate a,c diamide + Cobalt ion + ATP + H2O <=> Cob(II)yrinate a,c diamide + Orthophosphate + ADP + H+ (R05227, EC 6.6.1.2). Catalysed by cobaltochelatase CobN: Sphch_3768; cobaltochelatase CobS: Sphch_2359; cobaltochelatase CobT: Sphch_2362.

Cobalamin biosynthesis, cobyrinate a,c-diamide => cobalamin (module M00122, complete in this genome):
Step 1: Cob(II)yrinate a,c diamide => Adenosyl cobyrinate a,c diamide. 2 ATP + 2 Cob(II)yrinate a,c diamide + [Reduced NADPH---hemoprotein reductase] <=> 2 Triphosphate + 2 Adenosyl cobyrinate a,c diamide + [Oxidized NADPH---hemoprotein reductase] (R12184, EC 2.5.1.17). Catalysed by cob(I)alamin adenosyltransferase: Sphch_0043; cob(I)alamin adenosyltransferase: Sphch_3767.
Step 2: Adenosyl cobyrinate a,c diamide => Adenosyl cobyrinate hexaamide. Adenosyl cobyrinate a,c diamide + 4 L-Glutamine + 4 ATP + 4 H2O <=> Adenosyl cobyrinate hexaamide + 4 L-Glutamate + 4 Orthophosphate + 4 ADP (R05225, EC 6.3.5.10). Catalysed by adenosylcobyric acid synthase: Sphch_0817.
Step 3: Adenosyl cobyrinate hexaamide => Adenosyl cobinamide. ATP + Adenosyl cobyrinate hexaamide + (R)-1-Aminopropan-2-ol <=> ADP + Orthophosphate + Adenosyl cobinamide (R07302, EC 6.3.1.10). Catalysed by cobalamin biosynthesis protein CobC: Sphch_3743; adenosylcobinamide-phosphate synthase: Sphch_3744.
Step 4: Adenosyl cobinamide => Adenosyl cobinamide phosphate. Adenosyl cobinamide + ATP <=> Adenosyl cobinamide phosphate + ADP (R05221, EC 2.7.1.156). Catalysed by adenosylcobinamide kinase / adenosylcobinamide-phosphate guanylyltransferase: Sphch_3745. Alternatively: Adenosyl cobinamide + GTP <=> Adenosyl cobinamide phosphate + GDP (R06558, EC 2.7.1.156). Catalysed by adenosylcobinamide kinase / adenosylcobinamide-phosphate guanylyltransferase: Sphch_3745.
  Alternative to steps 3-4: Adenosyl cobyrinate hexaamide => Adenosyl cobinamide phosphate. Adenosyl cobyrinate hexaamide + D-1-Aminopropan-2-ol O-phosphate + ATP <=> Adenosyl cobinamide phosphate + ADP + Orthophosphate (R06529, EC 6.3.1.10). Catalysed by cobalamin biosynthesis protein CobC: Sphch_3743; adenosylcobinamide-phosphate synthase: Sphch_3744.
Step 5: Adenosyl cobinamide phosphate => Adenosine-GDP-cobinamide. Adenosyl cobinamide phosphate + GTP <=> Adenosine-GDP-cobinamide + Diphosphate (R05222, EC 2.7.7.62). Catalysed by adenosylcobinamide kinase / adenosylcobinamide-phosphate guanylyltransferase: Sphch_3745.
Step 6: New starting compound: Dimethylbenzimidazole => N1-(5-Phospho-alpha-D-ribosyl)-5,6-dimethylbenzimidazole. Nicotinate D-ribonucleotide + Dimethylbenzimidazole <=> Nicotinate + N1-(5-Phospho-alpha-D-ribosyl)-5,6-dimethylbenzimidazole + H+ (R04148, EC 2.4.2.21). Catalysed by nicotinate-nucleotide--dimethylbenzimidazole phosphoribosyltransferase: Sphch_3740.
Step 7: N1-(5-Phospho-alpha-D-ribosyl)-5,6-dimethylbenzimidazole => alpha-Ribazole. N1-(5-Phospho-alpha-D-ribosyl)-5,6-dimethylbenzimidazole + H2O <=> alpha-Ribazole + Orthophosphate (R04594, EC 3.1.3.73). Catalysed by alpha-ribazole phosphatase: Sphch_3741.
Step 8: Adenosine-GDP-cobinamide + alpha-Ribazole => Cobamide coenzyme. Cobamide coenzyme + GMP <=> Adenosine-GDP-cobinamide + alpha-Ribazole (R05223, EC 2.7.8.26). Catalysed by adenosylcobinamide-GDP ribazoletransferase: Sphch_3742.

Heme biosynthesis, animals and fungi, glycine => heme (module M00868, complete in this genome):
Step 1: Glycine => 5-Aminolevulinate. Succinyl-CoA + Glycine <=> 5-Aminolevulinate + CoA + CO2 (R00830, EC 2.3.1.37). Catalysed by 5-aminolevulinate synthase: Sphch_0777.
Step 2: 5-Aminolevulinate => Porphobilinogen. 2 5-Aminolevulinate <=> Porphobilinogen + 2 H2O (R00036, EC 4.2.1.24). Catalysed by porphobilinogen synthase: Sphch_1094.
Step 3: Porphobilinogen => Hydroxymethylbilane. 4 Porphobilinogen + H2O <=> Hydroxymethylbilane + 4 Ammonia (R00084, EC 2.5.1.61). Catalysed by hydroxymethylbilane synthase: Sphch_2327.
Step 4: Hydroxymethylbilane => Uroporphyrinogen III. Hydroxymethylbilane <=> Uroporphyrinogen III + H2O (R03165, EC 4.2.1.75). Catalysed by uroporphyrinogen-III synthase: Sphch_2328.
Step 5: Uroporphyrinogen III => Coproporphyrinogen III. Uroporphyrinogen III <=> Coproporphyrinogen III + 4 CO2 (R03197, EC 4.1.1.37). Catalysed by uroporphyrinogen decarboxylase: Sphch_2223.
Step 6: Coproporphyrinogen III => Protoporphyrinogen IX. Coproporphyrinogen III + Oxygen <=> Protoporphyrinogen IX + 2 CO2 + 2 H2O (R03220, EC 1.3.3.3). Catalysed by coproporphyrinogen III oxidase: Sphch_2673.
Step 7: Protoporphyrinogen IX => Protoporphyrin. Protoporphyrinogen IX + 3 Oxygen <=> Protoporphyrin + 3 Hydrogen peroxide (R03222, EC 1.3.3.4). Catalysed by protoporphyrinogen/coproporphyrinogen III oxidase: Sphch_0453.
Step 8: Protoporphyrin => Heme. Protoporphyrin + Fe2+ <=> Heme + 2 H+ (R00310, EC 4.98.1.1). Catalysed by protoporphyrin/coproporphyrin ferrochelatase: Sphch_3123.

Pyrimidine ribonucleotide biosynthesis, UMP => UDP/UTP,CDP/CTP (module M00052, complete in this genome):
Step 1: UMP <=> UDP. ATP + UMP <=> ADP + UDP (R00158, EC 2.7.4.22). Catalysed by uridylate kinase: Sphch_1336.
Step 2: UDP <=> UTP. ATP + UDP <=> ADP + UTP (R00156, EC 2.7.4.6). Catalysed by nucleoside-diphosphate kinase: Sphch_1579.
Step 3: UTP => CTP. ATP + UTP + Ammonia <=> ADP + Orthophosphate + CTP (R00571, EC 6.3.4.2). Catalysed by CTP synthase: Sphch_1259. Alternatively: ATP + UTP + L-Glutamine + H2O <=> ADP + Orthophosphate + CTP + L-Glutamate (R00573, EC 6.3.4.2). Catalysed by CTP synthase: Sphch_1259.
Step 4: CTP <=> CDP. ATP + CDP <=> ADP + CTP (R00570, EC 2.7.4.6). Catalysed by nucleoside-diphosphate kinase: Sphch_1579.

NAD biosynthesis, aspartate => quinolinate => NAD (module M00115, complete in this genome):
Step 1: L-Aspartate => Iminoaspartate. L-Aspartate + Oxygen <=> Iminoaspartate + Hydrogen peroxide (R00481, EC 1.4.3.16). Catalysed by L-aspartate oxidase: Sphch_2815.
Step 2: Iminoaspartate => Quinolinate. Quinolinate + 2 H2O + Orthophosphate <=> Iminoaspartate + Glycerone phosphate (R04292, EC 2.5.1.72). Catalysed by quinolinate synthase: Sphch_1703.
Step 3: Quinolinate => Nicotinate D-ribonucleotide. Nicotinate D-ribonucleotide + Diphosphate + CO2 <=> Quinolinate + 5-Phospho-alpha-D-ribose 1-diphosphate (R03348, EC 2.4.2.19). Catalysed by nicotinate-nucleotide pyrophosphorylase (carboxylating): Sphch_1702.
Step 4: Nicotinate D-ribonucleotide => Deamino-NAD+. ATP + Nicotinate D-ribonucleotide <=> Diphosphate + Deamino-NAD+ (R03005, EC 2.7.7.18). Catalysed by nicotinate-nucleotide adenylyltransferase: Sphch_1914.
Step 5: Deamino-NAD+ => NAD+. ATP + Deamino-NAD+ + Ammonia <=> AMP + Diphosphate + NAD+ (R00189, EC 6.3.1.5). Catalysed by NAD+ synthase: Sphch_2332.

Coenzyme A biosynthesis, pantothenate => CoA (module M00120, complete in this genome):
Step 1: Pantothenate => D-4'-Phosphopantothenate. ATP + Pantothenate <=> ADP + D-4'-Phosphopantothenate (R03018, EC 2.7.1.33). Catalysed by type III pantothenate kinase: Sphch_1171.
Step 2: D-4'-Phosphopantothenate => (R)-4'-Phosphopantothenoyl-L-cysteine. CTP + D-4'-Phosphopantothenate + L-Cysteine <=> CMP + Diphosphate + (R)-4'-Phosphopantothenoyl-L-cysteine (R04231, EC 6.3.2.5). Catalysed by phosphopantothenoylcysteine decarboxylase / phosphopantothenate---cysteine ligase: Sphch_1596.
Step 3: (R)-4'-Phosphopantothenoyl-L-cysteine => Pantetheine 4'-phosphate. (R)-4'-Phosphopantothenoyl-L-cysteine <=> Pantetheine 4'-phosphate + CO2 (R03269, EC 4.1.1.36). Catalysed by phosphopantothenoylcysteine decarboxylase / phosphopantothenate---cysteine ligase: Sphch_1596.
Step 4: Pantetheine 4'-phosphate => Dephospho-CoA. ATP + Pantetheine 4'-phosphate <=> Diphosphate + Dephospho-CoA (R03035, EC 2.7.7.3). Catalysed by pantetheine-phosphate adenylyltransferase: Sphch_1307.
Step 5: Dephospho-CoA => CoA. ATP + Dephospho-CoA <=> ADP + CoA (R00130, EC 2.7.1.24). Catalysed by dephospho-CoA kinase: Sphch_2227.

Biotin biosynthesis, pimeloyl-ACP/CoA => biotin (module M00123, complete in this genome):
Step 1: Pimeloyl-[acyl-carrier protein] => 8-Amino-7-oxononanoate. Pimeloyl-[acyl-carrier protein] + L-Alanine <=> 8-Amino-7-oxononanoate + Acyl-carrier protein + CO2 (R10124, EC 2.3.1.47). Catalysed by 8-amino-7-oxononanoate synthase: Sphch_2388.
Step 2: New starting compound: Pimeloyl-CoA => 8-Amino-7-oxononanoate. Pimeloyl-CoA + L-Alanine <=> 8-Amino-7-oxononanoate + CoA + CO2 (R03210, EC 2.3.1.47). Catalysed by 8-amino-7-oxononanoate synthase: Sphch_2388.
Step 3: 8-Amino-7-oxononanoate => 7,8-Diaminononanoate. S-Adenosyl-L-methionine + 8-Amino-7-oxononanoate <=> S-Adenosyl-4-methylthio-2-oxobutanoate + 7,8-Diaminononanoate (R03231, EC 2.6.1.62). Catalysed by adenosylmethionine---8-amino-7-oxononanoate aminotransferase: Sphch_2392.
Step 4: 7,8-Diaminononanoate => Dethiobiotin. ATP + 7,8-Diaminononanoate + CO2 <=> ADP + Orthophosphate + Dethiobiotin (R03182, EC 6.3.3.3). Catalysed by dethiobiotin synthetase: Sphch_2389.
Step 5: Dethiobiotin => Biotin. Dethiobiotin + Sulfur donor + 2 S-Adenosyl-L-methionine + 2 e- + 2 H+ <=> Biotin + 2 L-Methionine + 2 5'-Deoxyadenosine (R01078, EC 2.8.1.6). Catalysed by biotin synthase: Sphch_0761.

Molybdenum cofactor biosynthesis, GTP => molybdenum cofactor (module M00880, complete in this genome):
Step 1: GTP => (8S)-3',8-Cyclo-7,8-dihydroguanosine 5'-triphosphate. GTP + S-Adenosyl-L-methionine + Reduced acceptor <=> (8S)-3',8-Cyclo-7,8-dihydroguanosine 5'-triphosphate + 5'-Deoxyadenosine + L-Methionine + Acceptor (R09394, EC 4.1.99.22). Catalysed by GTP 3',8-cyclase: Sphch_0517.
Step 2: (8S)-3',8-Cyclo-7,8-dihydroguanosine 5'-triphosphate => Precursor Z. (8S)-3',8-Cyclo-7,8-dihydroguanosine 5'-triphosphate + H2O <=> Precursor Z + Diphosphate (R11372, EC 4.6.1.17). Catalysed by cyclic pyranopterin monophosphate synthase: Sphch_1740.
Step 3: Precursor Z => Molybdopterin. Precursor Z + 2 Thiocarboxy-[sulfur-carrier protein] <=> Molybdopterin + 2 Sulfur-carrier protein (R09395, EC 2.8.1.12). Catalysed by molybdopterin synthase catalytic subunit: Sphch_1114.
Step 4: Molybdopterin => Adenylated molybdopterin. ATP + Molybdopterin <=> Diphosphate + Adenylated molybdopterin (R09726, EC 2.7.7.75). Catalysed by molybdopterin adenylyltransferase: Sphch_0792.
Step 5: Adenylated molybdopterin => Molybdoenzyme molybdenum cofactor. Adenylated molybdopterin + Molybdate <=> Molybdoenzyme molybdenum cofactor + AMP + H2O (R09735, EC 2.10.1.1). Catalysed by molybdopterin molybdotransferase: Sphch_1741.

Adenine ribonucleotide biosynthesis, IMP => ADP,ATP (module M00049, complete in this genome):
Step 1: IMP => N6-(1,2-Dicarboxyethyl)-AMP. GTP + IMP + L-Aspartate <=> GDP + Orthophosphate + N6-(1,2-Dicarboxyethyl)-AMP (R01135, EC 6.3.4.4). Catalysed by adenylosuccinate synthase: Sphch_1963.
Step 2: N6-(1,2-Dicarboxyethyl)-AMP => AMP. N6-(1,2-Dicarboxyethyl)-AMP <=> Fumarate + AMP (R01083, EC 4.3.2.2). Catalysed by adenylosuccinate lyase: Sphch_1208.
Step 3: AMP => ADP. ATP + AMP <=> 2 ADP (R00127, EC 2.7.4.3). Catalysed by adenylate kinase: Sphch_1808.
Step 4: ADP => ATP. ATP + NDP <=> ADP + Nucleoside triphosphate (R00331, EC 2.7.4.6). Catalysed by nucleoside-diphosphate kinase: Sphch_1579.

Lipoic acid biosynthesis, plants and bacteria, octanoyl-ACP => dihydrolipoyl-E2/H (module M00881, complete in this genome):
Step 1: Octanoyl-[acp] => [Lipoyl-carrier protein E2]-N6-octanoyl-L-lysine. Octanoyl-[acp] + Lipoyl-carrier protein E2 <=> [Lipoyl-carrier protein E2]-N6-octanoyl-L-lysine + Acyl-carrier protein (R12427, EC 2.3.1.181). Catalysed by lipoyl(octanoyl) transferase: Sphch_2670.
Step 2: [Lipoyl-carrier protein E2]-N6-octanoyl-L-lysine => Enzyme N6-(dihydrolipoyl)lysine. [Lipoyl-carrier protein E2]-N6-octanoyl-L-lysine + [Fe-S] cluster scaffold protein carrying a [4Fe-4S]2+ cluster + 2 S-Adenosyl-L-methionine + 2 Reduced [2Fe-2S] ferredoxin + 8 H+ <=> Enzyme N6-(dihydrolipoyl)lysine + [Fe-S] cluster scaffold protein + 2 Hydrogen sulfide + 4 Fe2+ + 2 L-Methionine + 2 5'-Deoxyadenosine + 2 Oxidized [2Fe-2S] ferredoxin (R12423, EC 2.8.1.8). Catalysed by lipoyl synthase: Sphch_0698.
Step 3: From the substrate of step 1: Octanoyl-[acp] => [Glycine cleavage system H]-N6-octanoyl-L-lysine. Octanoyl-[acp] + Glycine cleavage system H <=> [Glycine cleavage system H]-N6-octanoyl-L-lysine + Acyl-carrier protein (R12428, EC 2.3.1.181). Catalysed by lipoyl(octanoyl) transferase: Sphch_2670.
Step 4: [Glycine cleavage system H]-N6-octanoyl-L-lysine => Dihydrolipoylprotein. [Glycine cleavage system H]-N6-octanoyl-L-lysine + [Fe-S] cluster scaffold protein carrying a [4Fe-4S]2+ cluster + 2 S-Adenosyl-L-methionine + 2 Reduced [2Fe-2S] ferredoxin + 8 H+ <=> Dihydrolipoylprotein + [Fe-S] cluster scaffold protein + 2 Hydrogen sulfide + 4 Fe2+ + 2 L-Methionine + 2 5'-Deoxyadenosine + 2 Oxidized [2Fe-2S] ferredoxin (R12424, EC 2.8.1.8). Catalysed by lipoyl synthase: Sphch_0698.

Glutathione biosynthesis, glutamate => glutathione (module M00118, complete in this genome):
Step 1: L-Glutamate => gamma-L-Glutamyl-L-cysteine. ATP + L-Glutamate + L-Cysteine <=> ADP + Orthophosphate + gamma-L-Glutamyl-L-cysteine (R00894, EC 6.3.2.2). Catalysed by glutamate---cysteine ligase: Sphch_2070.
Step 2: gamma-L-Glutamyl-L-cysteine => Glutathione. ATP + gamma-L-Glutamyl-L-cysteine + Glycine <=> ADP + Orthophosphate + Glutathione (R00497, EC 6.3.2.3). Catalysed by glutathione synthase: Sphch_1708.

Cobalamin biosynthesis, anaerobic, uroporphyrinogen III => sirohydrochlorin => cobyrinate a,c-diamide (module M00924, partly present):
Step 1: Uroporphyrinogen III => Precorrin 2. Reaction R03194 (Sphch_1730, Sphch_0279, Sphch_1717), as in step 1 of module M00925.
Step 2: Precorrin 2 => Sirohydrochlorin. Precorrin 2 + NAD+ <=> Sirohydrochlorin + NADH + H+ (R03947, EC 1.3.1.76). Catalysed by uroporphyrin-III C-methyltransferase / precorrin-2 dehydrogenase / sirohydrochlorin ferrochelatase: Sphch_1730.
Step 3: Sirohydrochlorin => Cobalt-sirohydrochlorin. Reaction R05807. No gene is listed for this step.
Step 4: Cobalt-sirohydrochlorin => Cobalt-factor III. Cobalt-sirohydrochlorin + S-Adenosyl-L-methionine <=> Cobalt-factor III + S-Adenosyl-L-homocysteine (R05808, EC 2.1.1.151). Catalysed by precorrin-2/cobalt-factor-2 C20-methyltransferase: Sphch_3763.
Step 5: Cobalt-factor III => Cobalt-precorrin 4. S-Adenosyl-L-methionine + Cobalt-factor III + Reduced acceptor <=> S-Adenosyl-L-homocysteine + Cobalt-precorrin 4 + Acceptor (R11580, EC 2.1.1.272). Catalysed by precorrin-3B C17-methyltransferase / cobalt-factor III methyltransferase: Sphch_3762.
Step 6: Cobalt-precorrin 4 => Cobalt-precorrin 5A. Cobalt-precorrin 4 + S-Adenosyl-L-methionine <=> Cobalt-precorrin 5A + S-Adenosyl-L-homocysteine (R05810, EC 2.1.1.271). Catalysed by precorrin-4/cobalt-precorrin-4 C11-methyltransferase: Sphch_3758.
Step 7: Cobalt-precorrin 5A => Cobalt-precorrin 5B. Cobalt-precorrin 5A + H2O <=> Cobalt-precorrin 5B + Acetaldehyde (R07772, EC 3.7.1.12). Catalysed by cobalt-precorrin 5A hydrolase: Sphch_3759.
Step 8: Cobalt-precorrin 5B => Cobalt-precorrin 6. Reaction R07773. No gene is listed for this step.
Step 9: Cobalt-precorrin 6 => Cobalt-dihydro-precorrin 6. Cobalt-precorrin 6 + NADH + H+ <=> Cobalt-dihydro-precorrin 6 + NAD+ (R05812, EC 1.3.1.106). Catalysed by precorrin-6A/cobalt-precorrin-6A reductase: Sphch_3761.
Step 10: Cobalt-dihydro-precorrin 6 => Cobalt-precorrin 7. Cobalt-dihydro-precorrin 6 + S-Adenosyl-L-methionine <=> Cobalt-precorrin 7 + S-Adenosyl-L-homocysteine + CO2 (R07774, EC 2.1.1.196). Catalysed by precorrin-6B C5,15-methyltransferase / cobalt-precorrin-6B C5,C15-methyltransferase: Sphch_3760.
Step 11: Cobalt-precorrin 7 => Cobalt-precorrin 8. Cobalt-precorrin 7 + S-Adenosyl-L-methionine <=> Cobalt-precorrin 8 + S-Adenosyl-L-homocysteine (R07775, EC 2.1.1.289). Catalysed by precorrin-6B C5,15-methyltransferase / cobalt-precorrin-6B C5,C15-methyltransferase: Sphch_3760.
Step 12: Cobalt-precorrin 8 <=> Cobyrinate (R05814, EC 5.4.99.60). Catalysed by precorrin-8X/cobalt-precorrin-8 methylmutase: Sphch_3764.
Step 13: Cobyrinate => Cob(II)yrinate a,c diamide. Cobyrinate + 2 L-Glutamine + 2 ATP + 2 H2O <=> Cob(II)yrinate a,c diamide + 2 L-Glutamate + 2 ADP + 2 Orthophosphate (R05815, EC 6.3.5.11). Catalysed by cobyrinic acid a,c-diamide synthase: Sphch_3757.

Heme biosynthesis, plants and bacteria, glutamate => heme (module M00121, partly present):
Step 1: L-Glutamate => L-Glutamyl-tRNA(Glu). tRNA(Glu) + L-Glutamate + ATP <=> L-Glutamyl-tRNA(Glu) + Diphosphate + AMP (R05578, EC 6.1.1.17). Catalysed by glutamyl-tRNA synthetase: Sphch_1747, Sphch_2331.
Step 2: L-Glutamyl-tRNA(Glu) => (S)-4-Amino-5-oxopentanoate. Reaction R04109. No gene is listed for this step.
Step 3: (S)-4-Amino-5-oxopentanoate => 5-Aminolevulinate. Reaction R02272. No gene is listed for this step.
Step 4: 5-Aminolevulinate => Porphobilinogen. Reaction R00036 (Sphch_1094), as in step 2 of module M00868.
Step 5: Porphobilinogen => Hydroxymethylbilane. Reaction R00084 (Sphch_2327), as in step 3 of module M00868.
Step 6: Hydroxymethylbilane => Uroporphyrinogen III. Reaction R03165 (Sphch_2328), as in step 4 of module M00868.
Step 7: Uroporphyrinogen III => Coproporphyrinogen III. Reaction R03197 (Sphch_2223), as in step 5 of module M00868.
Step 8: Coproporphyrinogen III => Protoporphyrinogen IX. Reaction R03220 (Sphch_2673), as in step 6 of module M00868. Alternatively: Coproporphyrinogen III + 2 S-Adenosyl-L-methionine <=> Protoporphyrinogen IX + 2 CO2 + 2 L-Methionine + 2 5'-Deoxyadenosine (R06895, EC 1.3.98.3). Catalysed by oxygen-independent coproporphyrinogen III oxidase: Sphch_3384.
Step 9: Protoporphyrinogen IX => Protoporphyrin. Reaction R03222 (Sphch_0453), as in step 7 of module M00868. Alternatively: Protoporphyrinogen IX + 3 Acceptor <=> Protoporphyrin + 3 Reduced acceptor (R12605, EC 1.3.99.-). Catalysed by protoporphyrinogen IX oxidase: Sphch_2222.
Step 10: Protoporphyrin => Heme. Reaction R00310 (Sphch_3123), as in step 8 of module M00868.

Pimeloyl-ACP biosynthesis, BioC-BioH pathway, malonyl-ACP => pimeloyl-ACP (module M00572, partly present):
Step 1: Malonyl-[acyl-carrier protein] => Malonyl-[acp] methyl ester. S-Adenosyl-L-methionine + Malonyl-[acyl-carrier protein] <=> S-Adenosyl-L-homocysteine + Malonyl-[acp] methyl ester (R09543, EC 2.1.1.197). Catalysed by malonyl-CoA O-methyltransferase: Sphch_1313.
Step 2: Malonyl-[acp] methyl ester => 3-Ketoglutaryl-[acp] methyl ester. Malonyl-[acp] methyl ester + Malonyl-[acyl-carrier protein] <=> 3-Ketoglutaryl-[acp] methyl ester + CO2 + Acyl-carrier protein (R10115, EC 2.3.1.179). Catalysed by 3-oxoacyl-[acyl-carrier-protein] synthase II: Sphch_0324.
Step 3: 3-Ketoglutaryl-[acp] methyl ester => 3-Hydroxyglutaryl-[acp] methyl ester. 3-Ketoglutaryl-[acp] methyl ester + NADPH + H+ <=> 3-Hydroxyglutaryl-[acp] methyl ester + NADP+ (R10116, EC 1.1.1.100). Catalysed by 3-oxoacyl-[acyl-carrier protein] reductase: Sphch_0322, Sphch_0607, Sphch_3566, Sphch_3974.
Step 4: 3-Hydroxyglutaryl-[acp] methyl ester => Enoylglutaryl-[acp] methyl ester. 3-Hydroxyglutaryl-[acp] methyl ester <=> Enoylglutaryl-[acp] methyl ester + H2O (R10117, EC 4.2.1.59). Catalysed by 3-hydroxyacyl-[acyl-carrier-protein] dehydratase: Sphch_1328.
Step 5: Enoylglutaryl-[acp] methyl ester => Glutaryl-[acp] methyl ester. Enoylglutaryl-[acp] methyl ester + NADPH + H+ <=> Glutaryl-[acp] methyl ester + NADP+ (R10118, EC 1.3.1.10). Catalysed by enoyl-[acyl-carrier protein] reductase I: Sphch_1955.
Step 6: Glutaryl-[acp] methyl ester => 3-Ketopimeloyl-[acp] methyl ester. Glutaryl-[acp] methyl ester + Malonyl-[acyl-carrier protein] <=> 3-Ketopimeloyl-[acp] methyl ester + CO2 + Acyl-carrier protein (R10119, EC 2.3.1.179). Catalysed by 3-oxoacyl-[acyl-carrier-protein] synthase II: Sphch_0324.
Step 7: 3-Ketopimeloyl-[acp] methyl ester => 3-Hydroxypimeloyl-[acp] methyl ester. 3-Ketopimeloyl-[acp] methyl ester + NADPH + H+ <=> 3-Hydroxypimeloyl-[acp] methyl ester + NADP+ (R10120, EC 1.1.1.100). Catalysed by 3-oxoacyl-[acyl-carrier protein] reductase: Sphch_0322, Sphch_0607, Sphch_3566, Sphch_3974.
Step 8: 3-Hydroxypimeloyl-[acp] methyl ester => Enoylpimeloyl-[acp] methyl ester. 3-Hydroxypimeloyl-[acp] methyl ester <=> Enoylpimeloyl-[acp] methyl ester + H2O (R10121, EC 4.2.1.59). Catalysed by 3-hydroxyacyl-[acyl-carrier-protein] dehydratase: Sphch_1328.
Step 9: Enoylpimeloyl-[acp] methyl ester => Pimeloyl-[acyl-carrier protein] methyl ester. Enoylpimeloyl-[acp] methyl ester + NADPH + H+ <=> Pimeloyl-[acyl-carrier protein] methyl ester + NADP+ (R10122, EC 1.3.1.10). Catalysed by enoyl-[acyl-carrier protein] reductase I: Sphch_1955.
Step 10: Pimeloyl-[acyl-carrier protein] methyl ester => Pimeloyl-[acyl-carrier protein]. Reaction R09725. No gene is listed for this step.

Riboflavin biosynthesis, plants and bacteria, GTP => riboflavin/FMN/FAD (module M00125, partly present):
Step 1: GTP => 2,5-Diamino-6-(5-phospho-D-ribosylamino)pyrimidin-4(3H)-one. GTP + 4 H2O <=> Formate + 2,5-Diamino-6-(5-phospho-D-ribosylamino)pyrimidin-4(3H)-one + 2 Orthophosphate (R00425, EC 3.5.4.25). Catalysed by GTP cyclohydrolase II: Sphch_2209; 3,4-dihydroxy 2-butanone 4-phosphate synthase / GTP cyclohydrolase II: Sphch_2369, Sphch_3063.
